One subsystem of iETEC_1333 (pascalaldo/bigg_models_data), a genome-scale metabolic model of an organism or community that the file does not name: 141 reactions and 78 genes.

- 2',3'-Cyclic UMP + H2O => 3'-UMP + H+ in the periplasm. 2',3'-cyclic-nucleotide phosphodiesterase (UMP) (periplasm) (EC 3.1.4.16), encoded by ETEC_4566.
- 3'-UMP + H2O => Phosphate + Uridine in the periplasm. 3'-nucleotidase (UMP) (periplasm) (EC 3.1.3.6), encoded by ETEC_4566.
- 2',3'-Cyclic CMP + H2O => 3'-cmp + H+ in the periplasm. 2',3'-cyclic-nucleotide phosphodiesterase (CMP) (periplasm) (EC 3.1.4.16), encoded by ETEC_4566.
- H2O + 3'-cmp => Phosphate + Cytidine in the periplasm. 3'-nucleotidase (CMP) (periplasm) (EC 3.1.3.6), encoded by ETEC_4566.
- 2',3'-Cyclic AMP + H2O => 3'-AMP + H+ in the periplasm. 2',3'-cyclic-nucleotide phosphodiesterase (AMP) (periplasm) (EC 3.1.4.16), encoded by ETEC_4566.
- 3'-AMP + H2O => Phosphate + Adenosine in the periplasm. 3'-nucleotidase (AMP) (periplasm) (EC 3.1.3.6), encoded by ETEC_4566.
- H2O + 2',3'-Cyclic GMP => 3'-GMP + H+ in the periplasm. 2',3'-cyclic-nucleotide phosphodiesterase (GMP) (periplasm) (EC 3.1.4.16), encoded by ETEC_4566.
- H2O + 3'-GMP => Phosphate + Guanosine in the periplasm. 3'-nucleotidase (GMP) (periplasm) (EC 3.1.3.6), encoded by ETEC_4566.
- AMP + ATP <=> 2 ADP in the cytosol. adenylate kinase (EC 2.7.4.3), encoded by ETEC_0526.
- AMP + GTP <=> ADP + GDP in the cytosol. adentylate kinase (GTP) (EC 2.7.4.10, 2.7.4.4), encoded by ETEC_0526.
- ATP => Diphosphate + cAMP in the cytosol. adenylate cyclase (EC 4.6.1.1), encoded by ETEC_4085.
- H2O + cAMP => AMP + H+ in the cytosol. 3',5'-cyclic-nucleotide phosphodiesterase (EC 3.1.4.17, 3.1.4.53), encoded by ETEC_1559.
- ADPribose + H2O => AMP + alpha-D-Ribose 5-phosphate + 2 H+ in the cytosol. ADPribose diphosphatase (EC 3.6.1.13), encoded by ETEC_3647 or ETEC_3306.
- AMP + H2O => alpha-D-Ribose 5-phosphate + Adenine in the cytosol. AMP nucleosidase (EC 3.2.2.4), encoded by ETEC_2095.
- Adenine + H2O + H+ => Ammonium + Hypoxanthine in the cytosol. adenine deaminase (EC 3.5.4.2), encoded by ETEC_3959.
- NAD+ + Hypoxanthine + H2O => NADH + Xanthine + H+ in the cytosol. hypoxanthine dehydrogenase (EC 1.17.1.4), encoded by ETEC_3060 and ETEC_3061 and ETEC_3062.
- Xanthosine + Phosphate <=> alpha-D-Ribose 1-phosphate + Xanthine in the cytosol. purine-nucleoside phosphorylase (Xanthosine) (EC 2.4.2.-, 2.4.2.1), encoded by ETEC_2519.
- Adenosine + Phosphate <=> alpha-D-Ribose 1-phosphate + Adenine in the cytosol. purine-nucleoside phosphorylase (Adenosine) (EC 2.4.2.1), encoded by ETEC_4740.
- 5-Phospho-alpha-D-ribose 1-diphosphate + Adenine => AMP + Diphosphate in the cytosol. adenine phosphoribosyltransferase (EC 2.4.2.7, 2.4.2.8), encoded by ETEC_0521.
- Deoxyadenosine + Phosphate <=> 2-Deoxy-D-ribose 1-phosphate + Adenine in the cytosol. purine-nucleoside phosphorylase (Deoxyadenosine) (EC 2.4.2.1), encoded by ETEC_4740.
- Deoxyuridine + Phosphate <=> Uracil + 2-Deoxy-D-ribose 1-phosphate in the cytosol. deoxyuridine phosphorylase (EC 2.4.2.1, 2.4.2.2, 2.4.2.3), encoded by ETEC_4738 or ETEC_4740.
- Deoxyguanosine + Phosphate <=> Guanine + 2-Deoxy-D-ribose 1-phosphate in the cytosol. purine-nucleoside phosphorylase (Deoxyguanosine) (EC 2.4.2.1, 2.4.2.4), encoded by ETEC_2519 or ETEC_4740.
- Deoxyinosine + Phosphate <=> Hypoxanthine + 2-Deoxy-D-ribose 1-phosphate in the cytosol. purine-nucleoside phosphorylase (Deoxyinosine) (EC 2.4.2.1, 2.4.2.4), encoded by ETEC_2519 or ETEC_4740.
- Thymidine + Phosphate <=> Thymine + 2-Deoxy-D-ribose 1-phosphate in the cytosol. thymidine phosphorylase (EC 2.4.2.2, 2.4.2.4), encoded by ETEC_4738.
- 5-Phospho-alpha-D-ribose 1-diphosphate + Hypoxanthine => IMP + Diphosphate in the cytosol. hypoxanthine phosphoribosyltransferase (Hypoxanthine) (EC 2.4.2.8), encoded by ETEC_0261 or ETEC_0121.
- H2O + IMP => Inosine + Phosphate in the cytosol. 5'-nucleotidase (IMP) (EC 3.1.3.5, 3.1.3.99), encoded by ETEC_2935.
- Inosine + H2O => D-Ribose + Hypoxanthine in the cytosol. Inosine hydrolase (EC 3.2.2.1, 3.2.2.2, 3.2.2.8), encoded by ETEC_0030.
- Inosine + Phosphate <=> alpha-D-Ribose 1-phosphate + Hypoxanthine in the cytosol. purine-nucleoside phosphorylase (Inosine) (EC 2.4.2.1, 2.4.2.15), encoded by ETEC_2519 or ETEC_4740.
- Guanosine + Phosphate <=> Guanine + alpha-D-Ribose 1-phosphate in the cytosol. purine-nucleoside phosphorylase (Guanosine) (EC 2.4.2.1, 2.4.2.15), encoded by ETEC_2519 or ETEC_4740.
- Guanine + H2O + H+ => Ammonium + Xanthine in the cytosol. guanine deaminase (EC 3.5.4.3), encoded by ETEC_3077.
- Xanthine + NAD+ + H2O => NADH + H+ + Urate in the cytosol. xanthine dehydrogenase (EC 1.17.1.4), encoded by ETEC_3060 and ETEC_3061 and ETEC_3062.
- 5-Phospho-alpha-D-ribose 1-diphosphate + Xanthine => Diphosphate + Xanthosine 5'-phosphate in the cytosol. xanthine phosphoribosyltransferase (EC 2.4.2.22, 2.4.2.8), encoded by ETEC_0261.
- Xanthosine 5'-phosphate + H2O => Xanthosine + Phosphate in the cytosol. 5'-nucleotidase (XMP) (EC 3.1.3.5), encoded by ETEC_2935.
- Xanthosine + H2O => D-Ribose + Xanthine in the cytosol. Xanthosine hydrolase (EC 3.2.2.1), encoded by ETEC_0030.
- Guanine + 5-Phospho-alpha-D-ribose 1-diphosphate => Diphosphate + GMP in the cytosol. guanine phosphoribosyltransferase (EC 2.4.2.22, 2.4.2.7, 2.4.2.8), encoded by ETEC_0261 or ETEC_0121.
- ATP + GMP <=> ADP + GDP in the cytosol. guanylate kinase (GMP:ATP) (EC 2.7.4.8), encoded by ETEC_3889.
- GMP + H2O => Guanosine + Phosphate in the cytosol. 5'-nucleotidase (GMP) (EC 3.1.3.5), encoded by ETEC_2935.
- Guanosine + ATP => ADP + GMP + H+ in the cytosol. guanosine kinase (EC 2.7.1.73), encoded by ETEC_0529.
- Uridine + Phosphate <=> Uracil + alpha-D-Ribose 1-phosphate in the cytosol. pyrimidine-nucleoside phosphorylase (uracil) (EC 2.4.2.2, 2.4.2.3), encoded by ETEC_4108.
- 5,6-dihydrouracil + NAD+ <=> Uracil + NADH + H+ in the cytosol. dihydrouracil dehydrogenase (NAD) (EC 1.3.1.1), encoded by ETEC_2282 and ETEC_2281.
- O2 + Uracil + NADH + H+ => Ureidoacrylate peracid + NAD+ in the cytosol. pyrimidine oxygenase, encoded by ETEC_1081 and ETEC_1076.
- Ureidoacrylate peracid + H2O => Carbamate + Peroxyaminoacrylate + H+ in the cytosol. peroxyureidoacrylate hydrolase (EC 3.5.1.110), encoded by rutB.
- 2 H+ + Carbamate => CO2 + Ammonium in the cytosol. carbamate deaminase (EC 3.5.1.110, 4.2.1.104), spontaneous (no gene).
- NADH + Peroxyaminoacrylate => NAD+ + H2O + 3-Aminoacrylate in the cytosol. peroxyaminoacrylate reductase, encoded by ETEC_1079.
- H2O + 3-Aminoacrylate + H+ => Ammonium + Malonate semialdehyde in the cytosol. 3-aminoacrylate hydrolase (EC 3.5.1.-), encoded by ETEC_1078.
- NADPH + Malonate semialdehyde + H+ => 3-Hydroxypropanoate + NADP+ in the cytosol. malonic semialdehyde reductase (EC 1.1.1.-, 1.1.1.298), encoded by ETEC_1077 or ETEC_1609.
- 5-Phospho-alpha-D-ribose 1-diphosphate + Uracil => UMP + Diphosphate in the cytosol. uracil phosphoribosyltransferase (EC 2.4.2.9), encoded by ETEC_2603.
- UMP + H2O => Uridine + Phosphate in the cytosol. 5'-nucleotidase (UMP) (EC 3.1.3.5), encoded by ETEC_2935 or ETEC_4674.
- GTP + Uridine => UMP + GDP + H+ in the cytosol. uridine kinase (GTP:Uridine) (EC 2.7.1.48), encoded by ETEC_2209.
- ATP + UMP <=> ADP + UDP in the cytosol. UMP kinase (EC 2.7.4.14, 2.7.4.22, 2.7.4.4), encoded by ETEC_0978 or ETEC_0166.
- Inosine + ATP => ADP + IMP + H+ in the cytosol. insosine kinase (EC 2.7.1.73), encoded by ETEC_0529.
- 2 ATP + H+ => P1,P4-Bis(5'-adenosyl) tetraphosphate + Diphosphate in the cytosol. Ap4A synthetase (EC 2.7.7), encoded by ETEC_3083.
- P1,P4-Bis(5'-adenosyl) tetraphosphate + H2O => 2 ADP + 2 H+ in the cytosol. Ap4A hydrolase (EC 3.6.1.41), encoded by ETEC_0049.
- P1,P5-Bis(5'-adenosyl) pentaphosphate + H2O => ATP + ADP + 2 H+ in the cytosol. Ap5A hydrolase (EC 3.6.1.61), encoded by ETEC_0049.
- ATP + H2O + H+ => Ammonium + ITP in the cytosol. ATP amine hydrolysis (spontaneous) (EC 3.5.4.17, 3.5.4.18), spontaneous (no gene).
- AMP + ITP <=> ADP + IDP in the cytosol. adentylate kinase (ITP), encoded by ETEC_0526.
- ITP + H2O => IDP + Phosphate + H+ in the cytosol. nucleoside-triphosphatase (ITP) (EC 3.6.1, 3.6.1.5), encoded by ETEC_4510 or ETEC_4749.
- ITP + H2O => Diphosphate + IMP + H+ in the cytosol. Nucleoside triphosphate pyrophosphorylase (itp) (EC 3.6.1.-, 3.6.1.8, 3.6.1.9), encoded by ETEC_3144.
- CMP + H2O => Cytosine + alpha-D-Ribose 5-phosphate in the cytosol. CMP nucleosidase (EC 3.2.2.10), no gene assigned.
- Cytosine + H2O + H+ => Uracil + Ammonium in the cytosol. Cytosine deaminase (EC 3.5.4.1), encoded by ETEC_0393.
- ATP + CMP <=> CDP + ADP in the cytosol. cytidylate kinase (CMP) (EC 2.7.4.14, 2.7.4.25), encoded by ETEC_0978.
- ATP + CDP <=> ADP + CTP in the cytosol. nucleoside-diphosphate kinase (ATP:CDP) (EC 2.7.4.6), encoded by ETEC_2675 or ETEC_0526.
- CTP + H2O => Phosphate + CDP + H+ in the cytosol. nucleoside-triphosphatase (CTP) (EC 3.6.1.15, 3.6.1.5), encoded by ETEC_4510.
- CDP + Reduced thioredoxin => Oxidized thioredoxin + dCDP + H2O in the cytosol. ribonucleoside-diphosphate reductase (CDP) (EC 1.17.4.1), encoded by ((ETEC_2367 and ETEC_2368) and ETEC_4063) or ((ETEC_2367 and ETEC_2368) and ETEC_2795).
- ATP + dCMP <=> dCDP + ADP in the cytosol. cytidylate kinase (dCMP) (EC 2.7.4.13, 2.7.4.14, 2.7.4.25), encoded by ETEC_0978.
- ATP + dCDP <=> ADP + dCTP in the cytosol. nucleoside-diphosphate kinase (ATP:dCDP) (EC 2.7.4.6), encoded by ETEC_0526 or ETEC_2675.
- dCTP + H2O + H+ => dUTP + Ammonium in the cytosol. dCTP deaminase (EC 3.5.4.13), encoded by ETEC_2208.
- dUTP + H2O => dUMP + Diphosphate + H+ in the cytosol. dUTP diphosphatase (EC 3.6.1.-, 3.6.1.23, 3.6.1.9), encoded by ETEC_3881 or ETEC_2385.
- dUMP + H2O => Deoxyuridine + Phosphate in the cytosol. 5'-nucleotidase (dUMP) (EC 3.1.3.5, 3.1.3.89), encoded by ETEC_2426 or ETEC_2935 or ETEC_4674.
- Deoxyuridine + ATP => dUMP + ADP + H+ in the cytosol. deoxyuridine kinase (ATP:Deoxyuridine) (EC 2.7.1.145, 2.7.1.21), encoded by ETEC_1342.
- 5,10-Methylenetetrahydrofolate + dUMP => dTMP + 7,8-Dihydrofolate in the cytosol. thymidylate synthase (EC 2.1.1.45), encoded by ETEC_3014.
- ATP + dTMP <=> dTDP + ADP in the cytosol. dTMP kinase (EC 2.7.4.12, 2.7.4.13, 2.7.4.9), encoded by ETEC_1163.
- dTDP + ATP <=> dTTP + ADP in the cytosol. nucleoside-diphosphate kinase (ATP:dTDP) (EC 2.7.4.6), encoded by ETEC_0526 or ETEC_2675.
- dTTP + H2O => Diphosphate + dTMP + H+ in the cytosol. Nucleoside triphosphate pyrophosphorylase (dttp) (EC 3.6.1.19, 3.6.1.9), encoded by ETEC_2973 or ETEC_2385.
- H2O + dTMP => Thymidine + Phosphate in the cytosol. 5'-nucleotidase (dTMP) (EC 3.1.3.35, 3.1.3.5, 3.1.3.89), encoded by ETEC_2426 or ETEC_2935 or ETEC_4674.
- ATP + Thymidine => ADP + dTMP + H+ in the cytosol. thymidine kinase (ATP:thymidine) (EC 2.7.1.145, 2.7.1.21), encoded by ETEC_1342.
- dUMP + ATP <=> ADP + dUDP in the cytosol. uridylate kinase dUMP (EC 2.7.4.13, 2.7.4.4, 2.7.4.9), encoded by ETEC_0166.
- ATP + dUDP <=> dUTP + ADP in the cytosol. nucleoside-diphosphate kinase (ATP:dUDP) (EC 2.7.4.6), encoded by ETEC_2675 or ETEC_0526.
- dCTP + H2O => dCMP + Diphosphate + H+ in the cytosol. Nucleoside triphosphate pyrophosphorylase (dctp) (EC 3.6.1.12, 3.6.1.65, 3.6.1.9), encoded by ETEC_2973 or ETEC_2385 or ETEC_1791.
- dCMP + H2O => Deoxycytidine + Phosphate in the cytosol. 5'-nucleotidase (dCMP) (EC 3.1.3.5, 3.1.3.89), encoded by ETEC_2935 or ETEC_2426.
- H+ + H2O + Deoxycytidine => Deoxyuridine + Ammonium in the cytosol. deoxycytidine deaminase (EC 3.5.4.5), encoded by ETEC_2278.
- glutaredoxin (reduced) + CDP => glutaredoxin (oxidized) + dCDP + H2O in the cytosol. ribonucleoside-diphosphate reductase (CDP) (glutaredoxin), encoded by (ETEC_0916 and (ETEC_2872 and ETEC_2873)) or (ETEC_3853 and (ETEC_2872 and ETEC_2873)) or (ETEC_1689 and (ETEC_2872 and ETEC_2873)) or (ETEC_1129 and (ETEC_2872 and ETEC_2873)).
- CTP + H2O => Diphosphate + CMP + H+ in the cytosol. Nucleoside triphosphate pyrophosphorylase (ctp) (EC 3.6.1.65, 3.6.1.8, 3.6.1.9), encoded by ETEC_1791 or ETEC_2973.
- 2 Flavodoxin reduced + CTP + 2 H+ => dCTP + 2 flavodoxin semi oxidized + H2O in the cytosol. ribonucleoside-triphosphate reductase (CTP) (flavodoxin), encoded by (ETEC_0701 and ETEC_4193 and ETEC_4586 and ETEC_4585) or (ETEC_3088 and ETEC_4193 and ETEC_4586 and ETEC_4585) or (ETEC_0701 and ETEC_4586) or (ETEC_3088 and ETEC_4586).
- P1,P4-Bis(5'-guanosyl) tetraphosphate + H2O => 2 GDP + 2 H+ in the cytosol. Gp4G hydrolase, encoded by ETEC_0049.
- GTP + H2O + H+ => Ammonium + XTP in the cytosol. GTP amine hydrolysis (spontaneous), spontaneous (no gene).
- XTP + H2O => Phosphate + XDP + H+ in the cytosol. nucleoside-triphosphatase (XTP) (EC 3.6.1), encoded by ETEC_4749.
- XTP + H2O => Diphosphate + Xanthosine 5'-phosphate + H+ in the cytosol. Nucleoside triphosphate pyrophosphorylase (xtp) (EC 3.6.1.-, 3.6.1.66), encoded by ETEC_3144.
- GTP => 3',5'-Cyclic GMP + Diphosphate in the cytosol. guanylate cyclase (EC 4.6.1.1, 4.6.1.2), no gene assigned.
- 3',5'-Cyclic GMP + H2O => GMP + H+ in the cytosol. 3',5'-cyclic-nucleotide phosphodiesterase (EC 3.1.4.17, 3.1.4.35), encoded by ETEC_1559.
- ATP + GDP <=> ADP + GTP in the cytosol. nucleoside-diphosphate kinase (ATP:GDP) (EC 2.7.4.6), encoded by ETEC_0526 or ETEC_2675.
- UDP + ATP <=> UTP + ADP in the cytosol. nucleoside-diphosphate kinase (ATP:UDP) (EC 2.7.4.6), encoded by ETEC_0526 or ETEC_2675.
- UTP + H2O => UMP + Diphosphate + H+ in the cytosol. Nucleoside triphosphate pyrophosphorylase (utp) (EC 3.6.1.8, 3.6.1.9), encoded by ETEC_2973.
- UTP + 2 Flavodoxin reduced + 2 H+ => dUTP + 2 flavodoxin semi oxidized + H2O in the cytosol. ribonucleoside-triphosphate reductase (UTP) (flavodoxin), encoded by (ETEC_0701 and ETEC_4193 and ETEC_4586 and ETEC_4585) or (ETEC_3088 and ETEC_4193 and ETEC_4586 and ETEC_4585) or (ETEC_0701 and ETEC_4586) or (ETEC_3088 and ETEC_4586).
- ATP + Nicotinate D-ribonucleotide + H+ <=> Diphosphate + Deamino-NAD+ in the cytosol. nicotinate-nucleotide adenylyltransferase (EC 2.7.7.1, 2.7.7.18), encoded by ETEC_0667.
- Xanthosine 5'-phosphate + H2O => Xanthosine + Phosphate in the periplasm. 5'-nucleotidase (XMP) (EC 3.1.3.5), encoded by ETEC_0532 or ETEC_4365.
- IMP + H2O => Phosphate + Inosine in the periplasm. 5'-nucleotidase (IMP) (EC 3.1.3.5, 3.1.3.99), encoded by ETEC_0532 or ETEC_4365.
- dIMP + H2O => Phosphate + Deoxyinosine in the periplasm. 5'-nucleotidase (dIMP) (periplasm), encoded by ETEC_0532 or ETEC_4365.
- dUMP + H2O => Phosphate + Deoxyuridine in the periplasm. 5'-nucleotidase (dUMP) (EC 3.1.3.5, 3.1.3.89), encoded by ETEC_0532 or ETEC_4365.
- UMP + H2O => Phosphate + Uridine in the periplasm. 5'-nucleotidase (UMP) (EC 3.1.3.5), encoded by ETEC_0532 or ETEC_4365.
- H2O + dCMP => Phosphate + Deoxycytidine in the periplasm. 5'-nucleotidase (dCMP) (EC 3.1.3.5, 3.1.3.89), encoded by ETEC_0532 or ETEC_4365.
- CMP + H2O => Cytidine + Phosphate in the cytosol. 5'-nucleotidase (CMP) (EC 3.1.3.5, 3.1.3.91), encoded by ETEC_2935.
- Cytidine + H+ + H2O => Ammonium + Uridine in the cytosol. cytidine deaminase (EC 3.5.4.5), encoded by ETEC_2278.
- Cytidine + GTP => CMP + GDP + H+ in the cytosol. cytidine kinase (GTP) (EC 2.7.1.213, 2.7.1.48), encoded by ETEC_2209.
- CMP + H2O => Phosphate + Cytidine in the periplasm. 5'-nucleotidase (CMP) (EC 3.1.3.5, 3.1.3.91), encoded by ETEC_0532 or ETEC_4365.
- dTMP + H2O => Thymidine + Phosphate in the periplasm. 5'-nucleotidase (dTMP) (EC 3.1.3.35, 3.1.3.5, 3.1.3.89), encoded by ETEC_0532 or ETEC_4365.
- H2O + dAMP => Phosphate + Deoxyadenosine in the periplasm. 5'-nucleotidase (dAMP) (EC 3.1.3.5, 3.1.3.89), encoded by ETEC_0532 or ETEC_4365.
- AMP + H2O => Adenosine + Phosphate in the cytosol. 5'-nucleotidase (AMP) (EC 3.1.3.5), encoded by ETEC_2935.
- Adenosine + H2O + H+ => Inosine + Ammonium in the cytosol. Adenosine deaminase (EC 3.5.4.4), encoded by ETEC_1657.
- ATP + Adenosine => AMP + ADP + H+ in the cytosol. adenosine kinase (EC 2.7.1.20, 2.7.1.74), encoded by ETEC_0526.
- H2O + AMP => Phosphate + Adenosine in the periplasm. 5'-nucleotidase (AMP) (EC 3.1.3.5), encoded by ETEC_0532 or ETEC_4365.
- H2O + dGMP => Phosphate + Deoxyguanosine in the periplasm. 5'-nucleotidase (dGMP) (EC 3.1.3.5, 3.1.3.89), encoded by ETEC_0532 or ETEC_4365.
- GMP + H2O => Phosphate + Guanosine in the periplasm. 5'-nucleotidase (GMP) (EC 3.1.3.5), encoded by ETEC_0532 or ETEC_4365.
- ATP + H2O => ADP + Phosphate + H+ in the cytosol. nucleoside-triphosphatase (ATP) (EC 3.6.1.15, 3.6.1.3, 3.6.1.5), encoded by ETEC_0679 or ETEC_4510.
- GTP + H2O => GDP + Phosphate + H+ in the cytosol. nucleoside-triphosphatase (GTP) (EC 3.6.1.15, 3.6.1.5, 3.6.5.1), encoded by ETEC_4510.
- H2O + GTP => Phosphate + GDP + H+ in the periplasm. nucleoside-triphosphatase (GTP) (periplasm) (EC 3.6.1.15, 3.6.1.5, 3.6.5.1), encoded by ETEC_1049.
- GTP + H2O => Diphosphate + GMP + H+ in the cytosol. Nucleoside triphosphate pyrophosphorylase (gtp) (EC 3.6.1.-, 3.6.1.8, 3.6.1.9), encoded by ETEC_0097 or ETEC_2973.
- H2O + ATP => AMP + Diphosphate + H+ in the cytosol. Nucleoside triphosphate pyrophosphorylase (atp) (EC 3.6.1.8, 3.6.1.9), encoded by ETEC_2973.
- GTP + H2O => Guanosine + Inorganic triphosphate in the cytosol. Nucleoside triphosphate tripolyhydrolase, encoded by ETEC_0156.
- ADP + Reduced thioredoxin => Oxidized thioredoxin + dADP + H2O in the cytosol. ribonucleoside-diphosphate reductase (ADP) (EC 1.17.4.1), encoded by ((ETEC_2367 and ETEC_2368) and ETEC_2795) or ((ETEC_2367 and ETEC_2368) and ETEC_4063).
- ATP + dAMP <=> dADP + ADP in the cytosol. deoxyadenylate kinase (EC 2.7.4.11, 2.7.4.13, 2.7.4.3), encoded by ETEC_0526.
- dADP + ATP <=> dATP + ADP in the cytosol. nucleoside-diphosphate kinase (ATP:dADP) (EC 2.7.4.6), encoded by ETEC_0526 or ETEC_2675.
- dATP + H2O + H+ => Ammonium + dITP in the cytosol. dATP amine hydrolysis (spontaneous), spontaneous (no gene).
- dITP + H2O => dIDP + Phosphate + H+ in the cytosol. nucleoside-triphosphatase (dITP), encoded by ETEC_4749.
- dITP + H2O => Diphosphate + H+ + dIMP in the cytosol. Nucleoside triphosphate pyrophosphorylase (ditp) (EC 3.6.1.-, 3.6.1.66), encoded by ETEC_3144.
- H2O + dIMP => Deoxyinosine + Phosphate in the cytosol. 5'-nucleotidase (dIMP), encoded by ETEC_2426 or ETEC_2935.
- dATP + H2O => Diphosphate + dAMP + H+ in the cytosol. Nucleoside triphosphate pyrophosphorylase (datp) (EC 3.6.1.19, 3.6.1.9), encoded by ETEC_2973 or ETEC_1898.
- H2O + dAMP => Deoxyadenosine + Phosphate in the cytosol. 5'-nucleotidase (dAMP) (EC 3.1.3.5, 3.1.3.89), encoded by ETEC_2426 or ETEC_2935.
- Deoxyadenosine + H2O + H+ => Deoxyinosine + Ammonium in the cytosol. Deoxyadenosine deaminase (EC 3.5.4.4), encoded by ETEC_1657.
- glutaredoxin (reduced) + ADP => dADP + glutaredoxin (oxidized) + H2O in the cytosol. ribonucleoside-diphosphate reductase (ADP) (glutaredoxin), encoded by (ETEC_1129 and (ETEC_2872 and ETEC_2873)) or (ETEC_3853 and (ETEC_2872 and ETEC_2873)) or (ETEC_1689 and (ETEC_2872 and ETEC_2873)) or (ETEC_0916 and (ETEC_2872 and ETEC_2873)).
- GDP + Reduced thioredoxin => dGDP + Oxidized thioredoxin + H2O in the cytosol. ribonucleoside-diphosphate reductase (GDP) (EC 1.17.4.1), encoded by ((ETEC_2367 and ETEC_2368) and ETEC_4063) or ((ETEC_2367 and ETEC_2368) and ETEC_2795).
- ATP + dGMP <=> dGDP + ADP in the cytosol. deoxyguanylate kinase (dGMP:ATP) (EC 2.7.4.12, 2.7.4.13, 2.7.4.8), encoded by ETEC_3889.
- dGDP + ATP <=> ADP + dGTP in the cytosol. nucleoside-diphosphate kinase (ATP:dGDP) (EC 2.7.4.6), encoded by ETEC_0526 or ETEC_2675.
- dGTP + H2O => dGMP + Diphosphate + H+ in the cytosol. Nucleoside triphosphate pyrophosphorylase (dgtp) (EC 3.6.1.-, 3.6.1.19, 3.6.1.9), encoded by ETEC_0097 or ETEC_2973.
- dGMP + H2O => Phosphate + Deoxyguanosine in the cytosol. 5'-nucleotidase (dGMP) (EC 3.1.3.5, 3.1.3.89), encoded by ETEC_2426 or ETEC_2935.
- dGTP + H2O => Deoxyguanosine + Inorganic triphosphate in the cytosol. Nucleoside triphosphate tripolyhydrolase (EC 3.1.5.1), encoded by ETEC_0156.
- glutaredoxin (reduced) + GDP => dGDP + glutaredoxin (oxidized) + H2O in the cytosol. ribonucleoside-diphosphate reductase (GDP) (glutaredoxin), encoded by (ETEC_0916 and (ETEC_2872 and ETEC_2873)) or (ETEC_3853 and (ETEC_2872 and ETEC_2873)) or (ETEC_1129 and (ETEC_2872 and ETEC_2873)) or (ETEC_1689 and (ETEC_2872 and ETEC_2873)).
- UDP + Reduced thioredoxin => Oxidized thioredoxin + dUDP + H2O in the cytosol. ribonucleoside-diphosphate reductase (UDP) (EC 1.17.4.1), encoded by ((ETEC_2367 and ETEC_2368) and ETEC_4063) or ((ETEC_2367 and ETEC_2368) and ETEC_2795).
- UDP + glutaredoxin (reduced) => glutaredoxin (oxidized) + dUDP + H2O in the cytosol. ribonucleoside-diphosphate reductase (UDP) (glutaredoxin), encoded by (ETEC_0916 and (ETEC_2872 and ETEC_2873)) or (ETEC_1129 and (ETEC_2872 and ETEC_2873)) or (ETEC_3853 and (ETEC_2872 and ETEC_2873)) or (ETEC_1689 and (ETEC_2872 and ETEC_2873)).
- 2 H+ + ATP + 2 Flavodoxin reduced => dATP + 2 flavodoxin semi oxidized + H2O in the cytosol. ribonucleoside-triphosphate reductase (ATP) (flavodoxin), encoded by (ETEC_0701 and ETEC_4193 and ETEC_4586 and ETEC_4585) or (ETEC_3088 and ETEC_4193 and ETEC_4586 and ETEC_4585) or (ETEC_0701 and ETEC_4586) or (ETEC_3088 and ETEC_4586).
- 2 H+ + 2 Flavodoxin reduced + GTP => dGTP + H2O + 2 flavodoxin semi oxidized in the cytosol. ribonucleoside-triphosphate reductase (GTP) (flavodoxin), encoded by (ETEC_0701 and ETEC_4193 and ETEC_4586 and ETEC_4585) or (ETEC_3088 and ETEC_4193 and ETEC_4586 and ETEC_4585) or (ETEC_0701 and ETEC_4586) or (ETEC_3088 and ETEC_4586).

Genes: ETEC_4566, ETEC_1078, ETEC_1657, ETEC_3959, ETEC_0526, ETEC_4085, ETEC_3647, ETEC_3306, ETEC_0521, ETEC_2095, ETEC_0049, ETEC_3083, ETEC_0393, ETEC_2278, ETEC_2209, ETEC_0978, ETEC_2208, ETEC_3889, ETEC_1163, ETEC_2282, ETEC_2281, ETEC_1342, ETEC_4738, ETEC_4740, ETEC_3881, ETEC_2385, ETEC_0529, ETEC_3077, ETEC_0261, ETEC_0121, ETEC_3060, ETEC_3061, ETEC_3062, ETEC_0030, ETEC_1077, ETEC_1609, ETEC_2675, ETEC_0667, ETEC_2426, ETEC_2935, ETEC_4674, ETEC_0532, ETEC_4365, ETEC_0679, ETEC_4510, ETEC_4749, ETEC_1049, ETEC_0097, ETEC_2973, ETEC_3144, ETEC_1791, ETEC_1898, ETEC_0156, ETEC_1559, ETEC_1079, ETEC_2519, ETEC_4108, ETEC_1081, ETEC_1076, ETEC_2367, ETEC_2368, ETEC_2795, ETEC_4063, ETEC_1129, ETEC_2872, ETEC_2873, ETEC_3853, ETEC_1689, ETEC_0916, ETEC_0701, ETEC_4193, ETEC_4586, ETEC_4585, ETEC_3088, ETEC_3014, ETEC_0166, ETEC_2603, rutB

Subsystem: Nucleotide Salvage Pathway